Thiamine metabolism in Geobacillus thermodenitrificans (strain NG80-2)
Subsystem of Path2Models BMID000000141494, a genome-scale metabolic model of Geobacillus thermodenitrificans (strain NG80-2). It holds 14 reactions and 18 genes.
The model assigns no subsystems; reactions are grouped by the KEGG pathway of their KEGG reaction, so a group may be only a fragment of its pathway. Arrows are two-way because the pipeline did not curate directions.

1. ATP:thiamine-diphosphate phosphotransferase, EC 2.7.4.15, 2.7.6.2
   Thiamin triphosphate + ADP <-> ATP + Thiamine diphosphate  (intracellular)
   Genes: GTNG_1032
   KEGG R00616

2. ATP:thiamine diphosphotransferase, EC 2.7.6.2
   H(+) + AMP + Thiamine diphosphate <-> ATP + Thiamine  (intracellular)
   Genes: GTNG_1032
   KEGG R00619

3. Thiamin-triphosphate phosphohydrolase, EC 3.6.1.28
   Thiamin triphosphate + H2O <-> H(+) + Thiamine diphosphate + phosphate  (intracellular)
   Genes: GTNG_1032
   KEGG R00618

4. ATP:thiamin-phosphate phosphotransferase, EC 2.7.4.16
   ATP + thiamine(1+) monophosphate(2-) <-> ADP + Thiamine diphosphate  (intracellular)
   KEGG R00617

5. glycine oxidase, EC 1.4.3.19
   2-iminoacetate <-> glycine  (intracellular)
   Genes: GTNG_0536
   KEGG R07463

6. L-cysteine:[ThiI] sulfurtransferase, EC 2.8.1.7
   L-cysteine zwitterion + [Enzyme]-cysteine <-> L-alanine zwitterion + [Enzyme]-S-sulfanylcysteine  (intracellular)
   Genes: GTNG_2497 or GTNG_2532 or GTNG_2699 or GTNG_2944
   KEGG R07460

7. R07461
   [Enzyme]-S-sulfanylcysteine + C15813 <-> C15814  (intracellular)
   Genes: GTNG_2698
   KEGG R07461

8. ATP:4-methyl-5-(2-hydroxyethyl)-thiazole 2-phosphotransferase, EC 2.7.1.50
   H(+) + ADP + 4-methyl-5-(2-phosphonatooxyethyl)thiazole(2-) <-> ATP + 5-(2-hydroxyethyl)-4-methylthiazole  (intracellular)
   Genes: GTNG_1360 or MetaCyc_GIXT_1432_MONOMER
   KEGG R04448

9. ATP:4-amino-2-methyl-5-phosphomethylpyrimidine phosphotransferase, EC 2.7.4.7
   2-Methyl-4-amino-5-hydroxymethylpyrimidine diphosphate + ADP <-> ATP + 4-amino-2-methyl-5-phosphonatomethylpyrimidine(2-)  (intracellular)
   Genes: GTNG_1361 or MetaCyc_GIXT_1433_MONOMER or MetaCyc_GIXT_3475_MONOMER
   KEGG R04509

10. ATP:4-amino-5-hydroxymethyl-2-methylpyrimidine 5-phosphotransferase, EC 2.7.1.49
   H(+) + ADP + 4-amino-2-methyl-5-phosphonatomethylpyrimidine(2-) <-> ATP + 4-amino-5-hydroxymethyl-2-methylpyrimidine  (intracellular)
   Genes: GTNG_1361 or MetaCyc_GIXT_1433_MONOMER
   KEGG R03471

11. R03472
   4-amino-5-hydroxymethyl-2-methylpyrimidine <-> 5-amino-1-(5-phosphonato-D-ribosyl)imidazol-3-ium  (intracellular)
   Genes: GTNG_0346
   KEGG R03472

12. 2-methyl-4-amino-5-hydroxymethylpyrimidine-diphosphate:4-methyl-5-(2-phosphoethyl)-thiazole 2-methyl-4-aminopyridine-5-methenyltransferase, EC 2.5.1.3
   H(+) + 2-Methyl-4-amino-5-hydroxymethylpyrimidine diphosphate + 4-methyl-5-(2-phosphonatooxyethyl)thiazole(2-) <-> diphosphate(3-) + thiamine(1+) monophosphate(2-)  (intracellular)
   Genes: GTNG_1362 or MetaCyc_GIXT_1434_MONOMER
   KEGG R03223

13. 1-Deoxy-D-xylulose-5-phosphate pyruvate-lyase (carboxylating), EC 2.2.1.7
   H(+) + pyruvate + D-glyceraldehyde 3-phosphate <-> CO(2) + 1-deoxy-D-xylulose 5-phosphate(2-)  (intracellular)
   Genes: GTNG_2322 or MetaCyc_GIXT_2400_MONOMER
   KEGG R05636

14. 2-(2-carboxy-4-methylthiazol-5-yl)ethyl phosphate isomerase, EC 5.3.99.10
   2-(2-carboxy-4-methylthiazol-5-yl)ethyl phosphate <-> (R,Z)- 2-(2-carboxy-4-methylthiazol-5(2H)-ylidene)ethyl phosphate  (intracellular)
   Genes: MetaCyc_GIXT_607_MONOMER
   KEGG R09977

Genes: GTNG_1032, GTNG_0536, GTNG_2698, GTNG_2497, GTNG_2532, GTNG_2699, GTNG_2944, GTNG_0346, GTNG_1360, MetaCyc_GIXT_1432_MONOMER, GTNG_1361, MetaCyc_GIXT_1433_MONOMER, MetaCyc_GIXT_3475_MONOMER, GTNG_1362, MetaCyc_GIXT_1434_MONOMER, GTNG_2322, MetaCyc_GIXT_2400_MONOMER, MetaCyc_GIXT_607_MONOMER